246787.0 (lanl/friendlyNets): Glyoxylate and dicarboxylate metabolism
Organism: Bacteroides cellulosilyticus
8 reactions and 7 genes.
The model file names no subsystems; reactions are grouped by the subsystem or pathway that their identifiers have in BiGG, VMH, KEGG or MetaCyc, so a group may be only a fragment of its pathway.

reaction | equation | compartment | EC | gene rule | PMID
rxn01015_c0: hydroxypyruvate aldose-ketose-isomerase | Hydroxypyruvate <=> Tartronate semialdehyde | cytosol | 5.3.1.22 | QUT89400.1 | -
rxn00006_c0: hydrogen-peroxide:hydrogen-peroxide oxidoreductase | 2 H2O + O2 => 2 H2O2 | cytosol | 1.11.1.21, 1.11.1.6 | QUT88738.1 | -
rxn00328_c0: 4-hydroxy-2-oxoglutarate glyoxylate-lyase (pyruvate-forming) | 4-Hydroxy-2-oxoglutarate <=> Pyruvate + Glyoxalate | cytosol | 4.1.3.16, 4.1.3.42 | QUT91846.1 and QUT91846.1 | -
rxn00324_c0: Glycolate:NADP+ oxidoreductase | Glycolate + NADP <=> Glyoxalate + NADPH + H+ | cytosol | 1.1.1.26, 1.1.1.79 | QUT91040.1 or QUT91040.1 | -
rxn00512_c0: Glycolate:NAD+ oxidoreductase | NAD + Glycolate <=> NADH + Glyoxalate + H+ | cytosol | 1.1.1.26, 1.1.1.29, 1.1.99.14 | QUT91040.1 | -
rxn00010_c0: glyoxylate carboxy-lyase (dimerizing; tartronate-semialdehyde-forming) | 2 Glyoxalate + H+ => CO2 + Tartronate semialdehyde | cytosol | 4.1.1.47 | - | -
rxn00691_c0: 10-Formyltetrahydrofolate amidohydrolase | H2O + 10-Formyltetrahydrofolate => Formate + H+ + Tetrahydrofolate | cytosol | 3.5.1.10 | QUT92020.1 | -
rxn00980_c0: 2-Phosphoglycolate phosphohydrolase | 2-Phosphoglycolate + H2O => Phosphate + Glycolate | cytosol | 3.1.3.18 | QUT92955.1 or QUT93138.1 | -

Genes: QUT91040.1, QUT89400.1, QUT88738.1, QUT91846.1, QUT92020.1, QUT92955.1, QUT93138.1